One subsystem of bin_038 (David-Lee86/min-com-choc), a genome-scale metabolic model of an organism or community that the file does not name: 5 reactions and 2 genes.

1. Spermidine:(acceptor) oxidoreductase
   spermidine + dioxygen + H2O => propane-1,3-diamine + 4-aminobutanal + hydrogen peroxide  (cytosol)
   Genes: (bin_038_contig6_465923_467113_-) or (bin_038_contig6_467132_469276_-)

2. rxn05118
   4-aminobutanal <=> 1-pyrroline + H2O  (cytosol)

3. RXN-6421
   spermine + dioxygen + H2O => N-(3-aminopropyl)-4-aminobutanal + propane-1,3-diamine + hydrogen peroxide  (cytosol)
   Genes: (bin_038_contig6_465923_467113_-) or (bin_038_contig6_467132_469276_-)

4. RXN-6424
   N-(3-aminopropyl)-4-aminobutanal => 1-(3-aminopropyl)-pyrrolinium + H2O  (cytosol)

5. RXN-6425
   1-(3-aminopropyl)-pyrrolinium => H+ + 1,5-diazabicyclononane  (cytosol)

Genes: bin_038_contig6_465923_467113_-, bin_038_contig6_467132_469276_-

Subsystem: spermine and spermidine degradation II